374931.10 (emmamglass/PATHGENN): Glutathione metabolism
Organism: Haemophilus influenzae PittGG
6 reactions and 8 genes.
The model file names no subsystems; reactions are grouped by the subsystem or pathway that their identifiers have in BiGG, VMH, KEGG or MetaCyc, so a group may be only a fragment of its pathway.
The model names genes by KEGG entries, such as hiq:CGSHiGG_06655. These are probably homologs, not this organism's own genes.

reaction | equation | compartment | EC | gene rule | PMID
rxn31689_c: Cytosol Aminopeptidase | R-S-Cysteinylglycine + H2O ⇌ Glycine + R-S-Alanine | cytosol | 3.4.11.1, 3.4.11.2, 3.4.11.23 | hiq:CGSHiGG_06655 or hiq:CGSHiGG_07915 or hiq:CGSHiGG_10050 or tid:Thein_1728 or hiq:CGSHiGG_02275 | -
rxn32991_c: L-cysteinylglycine dipeptidase | Cys-Gly + H2O ⇌ L-Cysteine + Glycine | cytosol | 3.4.11.1, 3.4.11.2, 3.4.11.23 | hiq:CGSHiGG_06655 or hiq:CGSHiGG_07915 or hiq:CGSHiGG_10050 or tid:Thein_1728 or hiq:CGSHiGG_02275 | -
rxn32133_c: Glutathione Reductase (Nadph) | Oxidized glutathione + NADPH + H+ ⇌ 2 GSH + NADP | cytosol | 1.6.4.2, 1.8.1.7 | hiq:CGSHiGG_03410 | -
rxn01403_c: gamma-L-Glutamyl-L-cysteinyl-glycine:spermidine ligase (ADP-forming) | ATP + GSH + Spermidine → Glutathionylspermidine + ADP + Phosphate + H+ | cytosol | 6.3.1.8, 6.3.1.9 | azq:G3580_01035 | -
rxn01404_c: gamma-L-Glutamyl-L-cysteinyl-glycine:spermidine amidase | H2O + Glutathionylspermidine ⇌ GSH + Spermidine | cytosol | 3.5.1.-, 3.5.1.78 | azq:G3580_01035 | -
rxn12049_c: S-adenosylmethioninamine:cadaverine 3-aminopropyltransferase | Cadaverine + S-Adenosylmethioninamine ⇌ Aminopropylcadaverine + H+ + 5-Methylthioadenosine | cytosol | 2.5.1.16 | asl:Aeqsu_0045 | -

Genes: hiq:CGSHiGG_06655, hiq:CGSHiGG_07915, hiq:CGSHiGG_10050, tid:Thein_1728, hiq:CGSHiGG_02275, hiq:CGSHiGG_03410, asl:Aeqsu_0045, azq:G3580_01035